# Nitrogen cycle - Vibrio sp. EJY3
KEGG pathway vej01310
Organism: Vibrio sp. EJY3 (Prokaryotes > Bacteria > other Gammaproteobacteria > Vibrio)
Derived from the reference map by orthology, which does not show that the pathway is active here.
Class: Pathway map

[Dissimilatory nitrate reduction, nitrate => ammonia (module M00530, complete in this genome)]
Step 1: Nitrate => Nitrite. Nitrite + Acceptor + H2O <=> Nitrate + Reduced acceptor (R00798, EC 1.7.99.-). Catalysed by nitrate reductase / nitrite oxidoreductase, alpha subunit: VEJY3_21006; nitrate reductase / nitrite oxidoreductase, beta subunit: VEJY3_21001; assimilatory nitrate reductase catalytic subunit: VEJY3_18691; nitrate reductase gamma subunit: VEJY3_20991; nitrate reductase (cytochrome): VEJY3_17636; nitrate reductase (cytochrome), electron transfer subunit: VEJY3_17631. Alternatively: Nitrate + Hydroquinone <=> Nitrite + Quinone + H2O (R09497, EC 1.7.5.1). Catalysed by nitrate reductase / nitrite oxidoreductase, alpha subunit: VEJY3_21006; nitrate reductase / nitrite oxidoreductase, beta subunit: VEJY3_21001; nitrate reductase gamma subunit: VEJY3_20991. Alternatively: 2 Ferrocytochrome + Nitrate <=> 2 Ferricytochrome + Nitrite + H2O (R03071, EC 1.9.6.1). Catalysed by nitrate reductase (cytochrome): VEJY3_17636.
Step 2: Nitrite => Ammonia. Ammonia + 3 NAD+ + 2 H2O <=> Nitrite + 3 NADH + 3 H+ (R00787, EC 1.7.1.15). Catalysed by nitrite reductase (NADH) large subunit: VEJY3_18681, VEJY3_19561; nitrite reductase (NADH) small subunit: VEJY3_18676, nirD (VEJY3_19566).

[Further reactions]
  Nitrogen => Ammonia. 16 ATP + Nitrogen + 8 Reduced ferredoxin + 8 H+ + 16 H2O <=> 16 Orthophosphate + 16 ADP + 8 Oxidized ferredoxin + 2 Ammonia + Hydrogen (R05185, EC 1.18.6.1). Catalysed by nitrogenase molybdenum-iron protein alpha chain: VEJY3_18701; nitrogenase iron protein NifH: VEJY3_18696; nitrogenase molybdenum-iron protein beta chain: VEJY3_18706.

[Modules complete in this genome]
  Dissimilatory nitrate reduction, nitrate => ammonia (M00530)
  Nitrogen fixation, nitrogen => ammonia (M00175)
